One subsystem of m9-EX_glc_e:7.44Context_Model (extrevaro/e-merlin), a genome-scale metabolic model of Pseudomonas putida KT2440: 148 reactions and 141 genes.
The model file names no subsystems; reactions are grouped by the subsystem or pathway that their identifiers have in BiGG, VMH, KEGG or MetaCyc, so a group may be only a fragment of its pathway.

1. Acyl-carrier protein synthase, EC 2.7.8.7
   Apoprotein + Coenzyme A -> Acyl carrier protein + H+ + Adenosine 3',5'-bisphosphate  (cytosol)
   Genes: PP_1183

2. 4-amino-2-methyl-5-phosphomethylpyrimidine synthetase
   5-amino-1-(5-phospho-D-ribosyl)imidazole + H2O + Nicotinamide adenine dinucleotide -> 4-Amino-2-methyl-5-phosphomethylpyrimidine + 2 Formate + 3 H+ + Nicotinamide adenine dinucleotide - reduced  (cytosol)
   Genes: PP_4922

3. Phosphomethylpyrimidine kinase, EC 2.7.4.7
   4-Amino-2-methyl-5-phosphomethylpyrimidine + ATP C10H12N5O13P3 -> 2-Methyl-4-amino-5-hydroxymethylpyrimidine diphosphate + ADP C10H12N5O10P2  (cytosol)
   Genes: PP_4782

4. Thiamine-phosphate diphosphorylase, EC 2.5.1.3
   2-Methyl-4-amino-5-hydroxymethylpyrimidine diphosphate + 4-Methyl-5-(2-phosphoethyl)-thiazole + H+ -> Diphosphate + Thiamin monophosphate  (cytosol)
   Genes: PP_4783

5. Thiamine-phosphate kinase, EC 2.7.4.16
   ATP C10H12N5O13P3 + Thiamin monophosphate -> ADP C10H12N5O10P2 + Thiamine diphosphate  (cytosol)
   Genes: PP_0519

6. Thiamin pyrophosphatase, EC 3.6.1, 3.6.1.-, 3.6.1.15
   H2O + Thiamine diphosphate -> H+ + Phosphate + Thiamin monophosphate  (cytosol)
   Genes: PP_5100

7. L-aspartate oxidase
   L-Aspartate + Ubiquinone-8 -> H+ + Iminoaspartate + Ubiquinol-8  (cytosol)
   Genes: PP_1426

8. Quinolinate synthase, EC 2.5.1.72
   Dihydroxyacetone phosphate + Iminoaspartate -> 2 H2O + Phosphate + Quinolinate  (cytosol)
   Genes: PP_1231

9. Nicotinate-nucleotide diphosphorylase (carboxylating), EC 2.4.2.19
   2 H+ + 5-Phospho-alpha-D-ribose 1-diphosphate + Quinolinate -> CO2 + Nicotinate D-ribonucleotide + Diphosphate  (cytosol)
   Genes: PP_0787

10. Nicotinate-nucleotide dimethylbenzimidazole phosphoribosyltransferase, EC 2.4.2.21
   5,6-Dimethylbenzimidazole + Nicotinate D-ribonucleotide -> N1-(5-Phospho-alpha-D-ribosyl)-5,6-dimethylbenzimidazole + H+ + Nicotinate  (cytosol)
   Genes: PP_1679

11. Alpha-ribazole 5-phosphate phosphatase, EC 3.1.3.73
   N1-(5-Phospho-alpha-D-ribosyl)-5,6-dimethylbenzimidazole + H2O -> Phosphate + N1-(alpha-D-ribosyl)-5,6-dimethylbenzimidazole  (cytosol)
   Genes: PP_1680

12. Adenosylcobalamin 5'-phosphate synthase, EC 2.7.8.26
   Adenosine-GDP-cobinamide + N1-(alpha-D-ribosyl)-5,6-dimethylbenzimidazole -> Adenosylcobalamin + GMP C10H12N5O8P + H+  (cytosol)
   Genes: PP_1681

13. Cob(I)alamin adenosyltransferase, EC 2.5.1.17
   ATP C10H12N5O13P3 + Cob(I)alamin + H+ <-> Adenosylcobalamin + Inorganic triphosphate  (cytosol)
   Genes: PP_1672

14. Cobinamide adenyltransferase, EC 2.5.1.17
   ATP C10H12N5O13P3 + Cobinamide + H+ <-> Adenosyl cobinamide + Inorganic triphosphate  (cytosol)
   Genes: PP_1672

15. Adenosyl cobinamide kinase, EC 2.7.1.156
   Adenosyl cobinamide + ATP C10H12N5O13P3 -> Adenosyl cobinamide phosphate + ADP C10H12N5O10P2 + H+  (cytosol)
   Genes: PP_1678

16. Adenosyl cobinamide phosphate guanyltransferase, EC 2.7.7.62
   Adenosyl cobinamide phosphate + GTP C10H12N5O14P3 + H+ -> Adenosine-GDP-cobinamide + Diphosphate  (cytosol)
   Genes: PP_1678

17. Nicotinic acid mononucleotide pyrophosphorylase, EC 6.3.4.21
   ATP C10H12N5O13P3 + H2O + Nicotinate + 5-Phospho-alpha-D-ribose 1-diphosphate -> ADP C10H12N5O10P2 + Nicotinate D-ribonucleotide + Phosphate + Diphosphate  (cytosol)
   Genes: PP_4868

18. L-aspartate oxidase, EC 1.5.99
   L-Aspartate + Fumarate -> H+ + Iminoaspartate + Succinate  (cytosol)
   Genes: PP_1426

19. L-aspartate oxidase, EC 1.4.3.16
   L-Aspartate + O2 -> Hydrogen peroxide + H+ + Iminoaspartate  (cytosol)
   Genes: PP_1426

20. Formaldehyde dehydrogenase, EC 1.1.1, 1.1.1.284
   Hydroxymethylglutathione + Nicotinamide adenine dinucleotide <-> S-Formylglutathione + H+ + Nicotinamide adenine dinucleotide - reduced  (cytosol)
   Genes: PP_1616

21. S-Formylglutathione hydralase, EC 3.1.2.12
   S-Formylglutathione + H2O -> Formate + Reduced glutathione + H+  (cytosol)
   Genes: PP_1617

22. Glutathione oxidoreductase, EC 1.8.1.7
   Oxidized glutathione + H+ + Nicotinamide adenine dinucleotide phosphate - reduced <-> 2 Reduced glutathione + Nicotinamide adenine dinucleotide phosphate  (cytosol)
   Genes: PP_3819

23. GDP diphosphokinase, EC 2.7.6.5
   ATP C10H12N5O13P3 + GDP C10H12N5O11P2 -> AMP C10H12N5O7P + H+ + Guanosine 3',5'-bis(diphosphate)  (cytosol)
   Genes: PP_1656 or PP_5302

24. Guanosine-3',5'-bis(diphosphate) 3'-diphosphatase, EC 3.1.7.2
   H2O + Guanosine 3',5'-bis(diphosphate) -> GDP C10H12N5O11P2 + Diphosphate  (cytosol)
   Genes: PP_5302

25. Glutathione hydralase (periplasmic), EC 3.4.19, 3.4.19.13
   Reduced glutathione + H2O -> Cys Gly C5H10N2O3S + L-Glutamate  (periplasm)
   Genes: PP_3535 or PP_4659

26. Glutathione synthetase, EC 6.3.2.3
   ATP C10H12N5O13P3 + Gamma-L-Glutamyl-L-cysteine + Glycine -> ADP C10H12N5O10P2 + Reduced glutathione + H+ + Phosphate  (cytosol)
   Genes: PP_4993

27. GTP cyclohydrolase I, EC 3.5.4.16
   GTP C10H12N5O14P3 + H2O -> 2-Amino-4-hydroxy-6-(erythro-1,2,3-trihydroxypropyl)dihydropteridine triphosphate + Formate + H+  (cytosol)
   Genes: PP_1823 or PP_2512 or PP_3324

28. 6-carboxy-5,6,7,8-tetrahydropterin synthase, EC 4.1.2.50
   2-Amino-4-hydroxy-6-(erythro-1,2,3-trihydroxypropyl)dihydropteridine triphosphate + H2O -> Acetaldehyde + 6-carboxy-5,6,7,8-tetrahydropterin + H+ + Inorganic triphosphate  (cytosol)
   Genes: PP_2341

29. 7-deaza-7-carboxyguanine synthase, EC 4.3.99.3
   6-carboxy-5,6,7,8-tetrahydropterin + H+ -> 7-deaza-7-carboxyguanine + Ammonium  (cytosol)
   Genes: PP_1225

30. 7-cyano-7-carbaguanine synthase, EC 6.3.4.20
   ATP C10H12N5O13P3 + 7-deaza-7-carboxyguanine + Ammonium -> ADP C10H12N5O10P2 + H2O + H+ + Phosphate + 7-cyano-7-carbaguanine  (cytosol)
   Genes: PP_1226

31. 7-cyano-7-deazaguanine reductase, EC 1.7.1.13
   3 H+ + 2 Nicotinamide adenine dinucleotide phosphate - reduced + 7-cyano-7-carbaguanine -> 2 Nicotinamide adenine dinucleotide phosphate + 7-aminomethyl-7-deazaguanine  (cytosol)
   Genes: PP_2160

32. Dihydroneopterin triphosphate pyrophosphatase, EC 3.6.1.67
   2-Amino-4-hydroxy-6-(erythro-1,2,3-trihydroxypropyl)dihydropteridine triphosphate + H2O -> Dihydroneopterin monophosphate + H+ + Diphosphate  (cytosol)

33. Dihydroneopterin monophosphate dephosphorylase, EC 3.6.1, 3.6.1.-
   Dihydroneopterin monophosphate + H2O -> Dihydroneopterin + Phosphate  (cytosol)

34. Dihydroneopterin epimerase
   Dihydroneopterin <-> Dihydromonapterin  (cytosol)
   Genes: PP_0392

35. Dihydromonapterin reductase
   Dihydromonapterin + H+ + Nicotinamide adenine dinucleotide phosphate - reduced -> Nicotinamide adenine dinucleotide phosphate + Tetrahydromonapterin  (cytosol)
   Genes: PP_4632

36. GTP cyclohydrolase II (25drapp), EC 3.5.4.25
   GTP C10H12N5O14P3 + 3 H2O -> 2,5-Diamino-6-(ribosylamino)-4-(3H)-pyrimidinone 5'-phosphate + Formate + 2 H+ + Diphosphate  (cytosol)
   Genes: PP_0516 or PP_0522 or PP_3813

37. Diaminohydroxyphosphoribosylaminopryrimidine deaminase (25drapp), EC 3.5.4.26
   2,5-Diamino-6-(ribosylamino)-4-(3H)-pyrimidinone 5'-phosphate + H2O + H+ -> 5-Amino-6-(5'-phosphoribosylamino)uracil + Ammonium  (cytosol)
   Genes: PP_0514

38. 5-amino-6-(5-phosphoribosylamino)uracil reductase, EC 1.1.1.193
   5-Amino-6-(5'-phosphoribosylamino)uracil + H+ + Nicotinamide adenine dinucleotide phosphate - reduced -> 5-Amino-6-(5'-phosphoribitylamino)uracil + Nicotinamide adenine dinucleotide phosphate  (cytosol)
   Genes: PP_0514

39. Pyrimidine phosphatase, EC 3.1.3.-, 3.1.3.104
   5-Amino-6-(5'-phosphoribitylamino)uracil + H2O -> 4-(1-D-Ribitylamino)-5-aminouracil + Phosphate  (cytosol)

40. Riboflavin synthase, EC 2.5.1.78, 2.5.1.9
   4-(1-D-Ribitylamino)-5-aminouracil + 3,4-dihydroxy-2-butanone 4-phosphate -> 6,7-Dimethyl-8-(1-D-ribityl)lumazine + 2 H2O + Phosphate  (cytosol)
   Genes: PP_0515 or PP_2916

41. Riboflavin synthase, EC 2.5.1.9
   2 6,7-Dimethyl-8-(1-D-ribityl)lumazine -> 4-(1-D-Ribitylamino)-5-aminouracil + Riboflavin C17H20N4O6  (cytosol)
   Genes: PP_0517

42. Riboflavin kinase, EC 2.7.1.26
   ATP C10H12N5O13P3 + Riboflavin C17H20N4O6 -> ADP C10H12N5O10P2 + FMN C17H19N4O9P + H+  (cytosol)
   Genes: PP_0602

43. FMN adenylyltransferase, EC 2.7.7.2
   ATP C10H12N5O13P3 + FMN C17H19N4O9P + H+ -> Flavin adenine dinucleotide oxidized + Diphosphate  (cytosol)
   Genes: PP_0602

44. FMN reductase, EC 1.5.1.-, 1.5.1.36, 1.5.1.39
   FMN C17H19N4O9P + H+ + Nicotinamide adenine dinucleotide - reduced -> Reduced FMN + Nicotinamide adenine dinucleotide  (cytosol)
   Genes: PP_2764 or PP_4646

45. GTP diphosphokinase, EC 2.7.6.5
   ATP C10H12N5O13P3 + GTP C10H12N5O14P3 -> AMP C10H12N5O7P + Guanosine 3'-diphosphate 5'-triphosphate + H+  (cytosol)
   Genes: PP_1656

46. Guanosine 3'-diphosphate 5'-triphosphate 3'-diphosphatase, EC 3.1.7.2
   Guanosine 3'-diphosphate 5'-triphosphate + H2O -> GTP C10H12N5O14P3 + Diphosphate  (cytosol)
   Genes: PP_5302

47. Guanosine-5'-triphosphate,3'-diphosphate diphosphatase, EC 3.6.1.11, 3.6.1.40
   Guanosine 3'-diphosphate 5'-triphosphate + H2O -> H+ + Phosphate + Guanosine 3',5'-bis(diphosphate)  (cytosol)
   Genes: PP_5216

48. Hydroxymethylpyrimidine kinase (ATP), EC 2.7.1.49
   4-Amino-5-hydroxymethyl-2-methylpyrimidine + ATP C10H12N5O13P3 -> 4-Amino-2-methyl-5-phosphomethylpyrimidine + ADP C10H12N5O10P2 + H+  (cytosol)
   Genes: PP_4782

49. ISC [4Fe-4S] Transfer
   4 H+ + IscU with bound [4Fe-4S] cluster -> [4Fe-4S] iron-sulfur cluster + IscU scaffold protein  (cytosol)
   Genes: PP_0843 and PP_0844

50. Lipoate synthase
   [4Fe-4S] iron-sulfur cluster + 2 S-Adenosyl-L-methionine + H+ + Nicotinamide adenine dinucleotide + Octanoate (protein bound) -> [2Fe-2S] iron-sulfur cluster + 2 5'-Deoxyadenosine + 2 Fe2+ + Lipoate (protein bound) + 2 L-Methionine + Nicotinamide adenine dinucleotide - reduced  (cytosol)
   Genes: PP_4800

51. Biotin synthase
   [2Fe-2S] iron-sulfur cluster + S-Adenosyl-L-methionine + Dethiobiotin -> [2Fe-1S] desulfurated iron-sulfur cluster + Biotin + 5'-Deoxyadenosine + H+ + L-Methionine  (cytosol)
   Genes: PP_0362

52. ISC [2Fe-2S] regeneration
   [2Fe-1S] desulfurated iron-sulfur cluster + IscS with bound sulfur + IscU scaffold protein -> 4 H+ + IscS sulfur acceptor protein + IscU with bound [2Fe-2S] cluster  (cytosol)
   Genes: (PP_0842 and PP_0843) or (PP_0843 and PP_2435)

53. ISC Cysteine desulfuration
   L-Cysteine + IscS sulfur acceptor protein -> L-Alanine + IscS with bound sulfur  (cytosol)
   Genes: PP_0842 or PP_2435

54. 8-amino-7-oxononanoate synthase, EC 2.3.1.47
   L-Alanine + Pimeloyl-[acyl-carrier protein] -> 8-Amino-7-oxononanoate + Acyl carrier protein + CO2  (cytosol)
   Genes: PP_0363

55. Adenosylmethionine-8-amino-7-oxononanoate transaminase, EC 2.6.1.62
   8-Amino-7-oxononanoate + S-Adenosyl-L-methionine <-> S-Adenosyl-4-methylthio-2-oxobutanoate + 7,8-Diaminononanoate  (cytosol)
   Genes: PP_4984

56. Dethiobiotin synthase, EC 6.3.3.3
   ATP C10H12N5O13P3 + CO2 + 7,8-Diaminononanoate -> ADP C10H12N5O10P2 + Dethiobiotin + 3 H+ + Phosphate  (cytosol)
   Genes: PP_0366

57. MoaD sulfuration (nadh, assumed)
   IscS with bound sulfur + MoaD Protein with bound AMP + Nicotinamide adenine dinucleotide - reduced -> AMP C10H12N5O7P + IscS sulfur acceptor protein + MoaD Protein with thiocarboxylate + Nicotinamide adenine dinucleotide  (cytosol)
   Genes: (PP_0842 and PP_1293) or (PP_1293 and PP_2435)

58. Molybdopterin synthase
   Cyclic pyranopterin monophosphate + Copper + 2 MoaD Protein with thiocarboxylate -> 5 H+ + 2 MoaD Protein with carboxylate + Molybdopterin  (cytosol)
   Genes: PP_1293 and PP_1294

59. Molybdopterin synthase sulfurylase
   ATP C10H12N5O13P3 + H+ + MoaD Protein with carboxylate -> MoaD Protein with bound AMP + Diphosphate  (cytosol)
   Genes: PP_0735

60. Molybdopterin adenylyltransferase, EC 2.7.7.75
   ATP C10H12N5O13P3 + H+ + Molybdopterin -> Adenylated molybdopterin + Diphosphate  (cytosol)
   Genes: PP_2122 or PP_4600

61. Molybdenum cofactor synthase
   2 H+ + Molybdate + Adenylated molybdopterin -> AMP C10H12N5O7P + Copper + H2O + Molybdenum cofactor  (cytosol)
   Genes: PP_2123

62. Molybdopterin guanine dinucleotide synthase
   GTP C10H12N5O14P3 + H+ + Molybdenum cofactor -> Molybdopterin guanine dinucleotide + Diphosphate  (cytosol)
   Genes: PP_3457

63. Bis-molybdenum cofactor synthase
   Molybdenum cofactor + Adenylated molybdopterin -> AMP C10H12N5O7P + Bis-molybdenum cofactor + Copper  (cytosol)
   Genes: PP_2123

64. Bis-molybdopterin guanine dinucleotide synthase (single GDP)
   Bis-molybdenum cofactor + GTP C10H12N5O14P3 + H+ -> Bis-molybdopterin mono-guanine dinucleotide + Diphosphate  (cytosol)
   Genes: PP_3457

65. Bis-molybdopterin guanine dinucleotide synthase
   Bis-molybdopterin mono-guanine dinucleotide + GTP C10H12N5O14P3 + H+ -> Bis-molybdopterin guanine dinucleotide + Diphosphate  (cytosol)
   Genes: PP_3457

66. Tungsten pterin cofactor synthase
   2 H+ + Adenylated molybdopterin + Tungstate -> AMP C10H12N5O7P + Copper + H2O + Tungsten binding cofactor  (cytosol)
   Genes: PP_2123

67. Tungsten bispterin cofactor synthase
   Adenylated molybdopterin + Tungsten binding cofactor -> AMP C10H12N5O7P + Tungsten bispterin cofactor + Copper  (cytosol)
   Genes: PP_2123

68. Tungsten bispterin guanine dinucleotide synthase (single GDP)
   Tungsten bispterin cofactor + GTP C10H12N5O14P3 + H+ -> Tungsten bispterin cofactor mono-guanine dinucleotide + Diphosphate  (cytosol)
   Genes: PP_3457

69. Tungsten bispterin guanine dinucleotide synthase
   Tungsten bispterin cofactor mono-guanine dinucleotide + GTP C10H12N5O14P3 + H+ -> Tungsten bispterin cofactor guanine dinucleotide + Diphosphate  (cytosol)
   Genes: PP_3457

70. ISC [2Fe-2S] Transfer
   4 H+ + IscU with bound [2Fe-2S] cluster -> [2Fe-2S] iron-sulfur cluster + IscU scaffold protein  (cytosol)
   Genes: PP_0843 and PP_0844

71. 5'-deoxyadenosine nuclosidase
   5'-Deoxyadenosine + H2O -> 5'-deoxyribose + Adenine  (cytosol)

72. Ferrochelatase, EC 4.99.1.1
   Fe2+ + Protoporphyrin -> 2 H+ + Protoheme C34H30FeN4O4  (cytosol)
   Genes: PP_0744

73. Heme O synthase, EC 2.5.1.-
   Farnesyl diphosphate + H2O + Protoheme C34H30FeN4O4 -> Heme O C49H56FeN4O5 + Diphosphate  (cytosol)
   Genes: PP_0110 or PP_0816

74. Sirohydrochlorin ferrochelatase, EC 4.99.1.4
   Fe2+ + Sirohydrochlorin -> 3 H+ + Siroheme C42H36FeN4O16  (cytosol)
   Genes: PP_3999

75. Lipoyl(octanoyl) transferase
   H+ + Octanoyl-ACP (n-C8:0ACP) -> Acyl carrier protein + Octanoate (protein bound)  (cytosol)
   Genes: PP_4801

76. Malonyl-CoA methyltransferase
   S-Adenosyl-L-methionine + Malonyl CoA C24H33N7O19P3S -> S-Adenosyl-L-homocysteine + Malonyl-CoA methyl ester  (cytosol)
   Genes: PP_0365

77. 3-Oxo-glutaryl-[ACP] methyl ester synthase
   H+ + Malonyl-[acyl-carrier protein] + Malonyl-CoA methyl ester -> CO2 + Coenzyme A + 3-Oxo-glutaryl-[acyl-carrier protein] methyl ester  (cytosol)
   Genes: PP_4379 or PP_4545

78. 3-Oxo-glutaryl-[ACP] methyl ester reductase
   H+ + Nicotinamide adenine dinucleotide phosphate - reduced + 3-Oxo-glutaryl-[acyl-carrier protein] methyl ester -> 3-Hydroxyglutaryl-[acyl-carrier protein] methyl ester + Nicotinamide adenine dinucleotide phosphate  (cytosol)
   Genes: PP_1914

79. 3-Oxo-glutaryl-[ACP] methyl ester dehydratase, EC 4.2.1.59
   3-Hydroxyglutaryl-[acyl-carrier protein] methyl ester -> Enoylglutaryl-[acyl-carrier protein] methyl ester + H2O  (cytosol)
   Genes: PP_1602

80. Enoylglutaryl-[ACP] methyl ester reductase, EC 1.3.1.10
   Enoylglutaryl-[acyl-carrier protein] methyl ester + H+ + Nicotinamide adenine dinucleotide phosphate - reduced -> Glutaryl-[acyl-carrier protein] methyl ester + Nicotinamide adenine dinucleotide phosphate  (cytosol)

81. 3-Oxo-pimeloyl-[ACP] methyl ester synthase
   Glutaryl-[acyl-carrier protein] methyl ester + H+ + Malonyl-[acyl-carrier protein] -> Acyl carrier protein + CO2 + 3-Oxo-pimeloyl-[acyl-carrier protein] methyl ester  (cytosol)
   Genes: PP_4175

82. 3-Oxo-pimeloyl-[ACP] methyl ester reductase
   H+ + Nicotinamide adenine dinucleotide phosphate - reduced + 3-Oxo-pimeloyl-[acyl-carrier protein] methyl ester -> 3-Hydroxypimeloyl-[acyl-carrier protein] methyl ester + Nicotinamide adenine dinucleotide phosphate  (cytosol)
   Genes: PP_1914

83. 3-Oxo-pimeloyl-[ACP] methyl ester dehydratase, EC 4.2.1.59
   3-Hydroxypimeloyl-[acyl-carrier protein] methyl ester -> Enoylpimeloyl-[acyl-carrier protein] methyl ester + H2O  (cytosol)
   Genes: PP_1602

84. Enoylpimeloyl-[ACP] methyl ester reductase, EC 1.3.1.10
   Enoylpimeloyl-[acyl-carrier protein] methyl ester + H+ + Nicotinamide adenine dinucleotide phosphate - reduced -> Nicotinamide adenine dinucleotide phosphate + Pimeloyl-[acyl-carrier protein] methyl ester  (cytosol)

85. Pimeloyl-[ACP] methyl ester esterase, EC 3.1.1.85
   H2O + Pimeloyl-[acyl-carrier protein] methyl ester -> Methanol + Pimeloyl-[acyl-carrier protein]  (cytosol)
   Genes: PP_0364

86. 2C-methyl-D-erythritol 2,4 cyclodiphosphate dehydratase
   2-C-methyl-D-erythritol 2,4-cyclodiphosphate + 2 Flavodoxin reduced + H+ -> 2 Flavodoxin semi oxidized + 1-hydroxy-2-methyl-2-(E)-butenyl 4-diphosphate + H2O  (cytosol)
   Genes: PP_0853 and PP_1625

87. 1-hydroxy-2-methyl-2-(E)-butenyl 4-diphosphate reductase (dmpp), EC 1.17.1.2
   1-hydroxy-2-methyl-2-(E)-butenyl 4-diphosphate + H+ + Nicotinamide adenine dinucleotide - reduced -> Dimethylallyl diphosphate + H2O + Nicotinamide adenine dinucleotide  (cytosol)
   Genes: PP_0606

88. Dimethylallyltranstransferase, EC 2.5.1.1
   Dimethylallyl diphosphate + Isopentenyl diphosphate -> Geranyl diphosphate + Diphosphate  (cytosol)
   Genes: PP_0528

89. Geranyltranstransferase, EC 2.5.1.10
   Geranyl diphosphate + Isopentenyl diphosphate -> Farnesyl diphosphate + Diphosphate  (cytosol)
   Genes: PP_0528

90. Octaprenyl pyrophosphate synthase, EC 2.5.1.90
   Farnesyl diphosphate + 5 Isopentenyl diphosphate -> All-trans-Octaprenyl diphosphate + 5 Diphosphate  (cytosol)
   Genes: PP_0687

91. Hydroxybenzoate octaprenyltransferase, EC 2.5.1.39
   4-Hydroxybenzoate + All-trans-Octaprenyl diphosphate -> 3-Octaprenyl-4-hydroxybenzoate + Diphosphate  (cytosol)
   Genes: PP_5318

92. Octaprenyl-hydroxybenzoate decarboxylase, EC 4.1.1.98
   3-Octaprenyl-4-hydroxybenzoate + H+ -> 2-Octaprenylphenol + CO2  (cytosol)
   Genes: PP_0548 or PP_5213

93. 2-Octaprenylphenol hydroxylase
   2-Octaprenylphenol + 0.5 O2 -> 2-Octaprenyl-6-hydroxyphenol  (cytosol)
   Genes: PP_5013

94. 2-octaprenyl-6-hydroxyphenol methylase, EC 2.1.1.222
   2-Octaprenyl-6-hydroxyphenol + S-Adenosyl-L-methionine -> 2-Octaprenyl-6-methoxyphenol + S-Adenosyl-L-homocysteine + H+  (cytosol)
   Genes: PP_1765

95. 2-octaprenyl-6-methoxyphenol hydroxylase
   2-Octaprenyl-6-methoxyphenol + 0.5 O2 -> 2-Octaprenyl-6-methoxy-1,4-benzoquinol  (cytosol)
   Genes: PP_5199

96. 2-Octaprenyl-6-methoxy-benzoquinol methylase, EC 2.1.1.201
   2-Octaprenyl-6-methoxy-1,4-benzoquinol + S-Adenosyl-L-methionine -> 2-Octaprenyl-3-methyl-6-methoxy- 1,4-benzoquinol + S-Adenosyl-L-homocysteine + H+  (cytosol)
   Genes: PP_5011

97. 2-Octaprenyl-3-methyl-6-methoxy-1,4-benzoquinol hydroxylase
   2-Octaprenyl-3-methyl-6-methoxy- 1,4-benzoquinol + 0.5 O2 -> 2-Octaprenyl-3-methyl-5-hydroxy-6-methoxy-1,4-benzoquinol  (cytosol)
   Genes: PP_0427 or PP_5197

98. 3-Dimethylubiquinonol 3-methyltransferase, EC 2.1.1.64
   2-Octaprenyl-3-methyl-5-hydroxy-6-methoxy-1,4-benzoquinol + S-Adenosyl-L-methionine -> S-Adenosyl-L-homocysteine + H+ + Ubiquinol-8  (cytosol)
   Genes: PP_1765

99. Undecaprenyl diphosphate synthase, EC 2.5.1, 2.5.1.31, 2.5.1.
   Farnesyl diphosphate + 8 Isopentenyl diphosphate -> 8 Diphosphate + Undecaprenyl diphosphate  (cytosol)
   Genes: PP_1595

100. Isopentenyl-diphosphate D-isomerase, EC 5.3.3.2
   Isopentenyl diphosphate <-> Dimethylallyl diphosphate  (cytosol)
   Genes: PP_0565

101. 1-hydroxy-2-methyl-2-(E)-butenyl 4-diphosphate reductase (ipdp), EC 1.17.1.2
   1-hydroxy-2-methyl-2-(E)-butenyl 4-diphosphate + H+ + Nicotinamide adenine dinucleotide - reduced -> H2O + Isopentenyl diphosphate + Nicotinamide adenine dinucleotide  (cytosol)
   Genes: PP_0606

102. 3-methyl-2-oxobutanoate hydroxymethyltransferase, EC 2.1.2.11
   3-Methyl-2-oxobutanoate + H2O + 5,10-Methylenetetrahydrofolate -> 2-Dehydropantoate + 5,6,7,8-Tetrahydrofolate  (cytosol)
   Genes: PP_4699

103. 2-dehydropantoate 2-reductase, EC 1.1.1.169
   2-Dehydropantoate + H+ + Nicotinamide adenine dinucleotide phosphate - reduced -> Nicotinamide adenine dinucleotide phosphate + (R)-Pantoate  (cytosol)
   Genes: PP_1351 or PP_2325 or PP_2998

104. Pantothenate synthase, EC 6.3.2.1
   Beta-Alanine + ATP C10H12N5O13P3 + (R)-Pantoate -> AMP C10H12N5O7P + H+ + (R)-Pantothenate + Diphosphate  (cytosol)
   Genes: PP_4700

105. Pantothenate kinase, EC 2.7.1.33
   ATP C10H12N5O13P3 + (R)-Pantothenate -> D-4'-Phosphopantothenate + ADP C10H12N5O10P2 + H+  (cytosol)
   Genes: PP_0438

106. Phosphopantothenate-cysteine ligase, EC 6.3.2.5
   D-4'-Phosphopantothenate + CTP C9H12N3O14P3 + L-Cysteine -> N-((R)-4-Phosphopantothenoyl)-L-cysteine + CMP C9H12N3O8P + H+ + Diphosphate  (cytosol)
   Genes: PP_5285

107. Phosphopantothenoylcysteine decarboxylase, EC 4.1.1.36
   N-((R)-4-Phosphopantothenoyl)-L-cysteine + H+ -> CO2 + Pantetheine 4'-phosphate  (cytosol)
   Genes: PP_5285

108. Pantetheine-phosphate adenylyltransferase, EC 2.7.7.3
   ATP C10H12N5O13P3 + H+ + Pantetheine 4'-phosphate -> Dephospho-CoA + Diphosphate  (cytosol)
   Genes: PP_5123

109. Dephospho-CoA kinase, EC 2.7.1.24
   ATP C10H12N5O13P3 + Dephospho-CoA -> ADP C10H12N5O10P2 + Coenzyme A + H+  (cytosol)
   Genes: PP_0631

110. Dihydrofolate reductase, EC 1.5.1.3
   7,8-Dihydrofolate + H+ + Nicotinamide adenine dinucleotide phosphate - reduced <-> Nicotinamide adenine dinucleotide phosphate + 5,6,7,8-Tetrahydrofolate  (cytosol)
   Genes: PP_5132

111. NAD diphosphatase, EC 3.6.1.22, 3.6.1.9
   H2O + Nicotinamide adenine dinucleotide -> AMP C10H12N5O7P + 2 H+ + NMN C11H14N2O8P  (cytosol)
   Genes: PP_4029

112. Nicotinamide-nucleotide adenylyltransferase, EC 2.7.7.1, 2.7.7.18
   ATP C10H12N5O13P3 + H+ + NMN C11H14N2O8P -> Nicotinamide adenine dinucleotide + Diphosphate  (cytosol)
   Genes: PP_4810

113. NMN nucleosidase, EC 3.2.2.14
   H2O + NMN C11H14N2O8P -> H+ + Nicotinamide + Alpha-D-Ribose 5-phosphate  (cytosol)
   Genes: PP_2460

114. NAD kinase, EC 2.7.1.23
   ATP C10H12N5O13P3 + Nicotinamide adenine dinucleotide -> ADP C10H12N5O10P2 + H+ + Nicotinamide adenine dinucleotide phosphate  (cytosol)
   Genes: PP_2012

115. NAD synthase (nh3), EC 6.3.1.5, 6.3.5.1
   ATP C10H12N5O13P3 + Deamino-NAD+ + Ammonium -> AMP C10H12N5O7P + H+ + Nicotinamide adenine dinucleotide + Diphosphate  (cytosol)
   Genes: PP_4869

116. Pyridoxamine kinase, EC 2.7.1.35
   ATP C10H12N5O13P3 + Pyridoxamine -> ADP C10H12N5O10P2 + H+ + Pyridoxamine 5'-phosphate  (cytosol)
   Genes: PP_5357

117. Pyridoxal kinase, EC 2.7.1.35
   ATP C10H12N5O13P3 + Pyridoxal -> ADP C10H12N5O10P2 + H+ + Pyridoxal 5'-phosphate  (cytosol)
   Genes: PP_5357

118. Pyridoxine kinase, EC 2.7.1.35
   ATP C10H12N5O13P3 + Pyridoxine -> ADP C10H12N5O10P2 + H+ + Pyridoxine 5'-phosphate  (cytosol)
   Genes: PP_5357

119. Pyridoxine 5'-phosphate oxidase, EC 1.4.3.5
   O2 + Pyridoxine 5'-phosphate -> Hydrogen peroxide + Pyridoxal 5'-phosphate  (cytosol)
   Genes: PP_1129

120. 4-amino-4-deoxychorismate synthase, EC 2.6.1.85
   Chorismate + L-Glutamine -> 4-amino-4-deoxychorismate + L-Glutamate  (cytosol)
   Genes: PP_2329

121. 4-aminobenzoate synthase, EC 4.1.3.38
   4-amino-4-deoxychorismate -> 4-Aminobenzoate + H+ + Pyruvate  (cytosol)
   Genes: PP_1917

122. 1-deoxy-D-xylulose 5-phosphate synthase, EC 2.2.1.7
   Glyceraldehyde 3-phosphate + H+ + Pyruvate -> CO2 + 1-deoxy-D-xylulose 5-phosphate  (cytosol)
   Genes: PP_0527

123. Pyridoxine 5'-phosphate synthase
   1-deoxy-D-xylulose 5-phosphate + Nicotinamide adenine dinucleotide + O-Phospho-4-hydroxy-L-threonine -> CO2 + 2 H2O + H+ + Nicotinamide adenine dinucleotide - reduced + Pyridoxine 5'-phosphate + Phosphate  (cytosol)
   Genes: PP_0402 and PP_1436

124. Thiazole phosphate synthesis
   ATP C10H12N5O13P3 + L-Cysteine + 1-deoxy-D-xylulose 5-phosphate + L-Tyrosine -> 4-Hydroxy-benzyl alcohol + 4-Methyl-5-(2-phosphoethyl)-thiazole + L-Alanine + AMP C10H12N5O7P + CO2 + H2O + H+ + Diphosphate  (cytosol)
   Genes: (PP_0842 and PP_5045 and PP_5104 and PP_5105) or (PP_2435 and PP_5045 and PP_5104 and PP_5105)

125. 1-deoxy-D-xylulose reductoisomerase, EC 1.1.1.267
   1-deoxy-D-xylulose 5-phosphate + H+ + Nicotinamide adenine dinucleotide phosphate - reduced -> 2-C-methyl-D-erythritol 4-phosphate + Nicotinamide adenine dinucleotide phosphate  (cytosol)
   Genes: PP_1597

126. 2-C-methyl-D-erythritol 4-phosphate cytidylyltransferase, EC 2.7.7.60
   2-C-methyl-D-erythritol 4-phosphate + CTP C9H12N3O14P3 + H+ -> 4-(cytidine 5'-diphospho)-2-C-methyl-D-erythritol + Diphosphate  (cytosol)
   Genes: PP_1614

127. 4-(cytidine 5'-diphospho)-2-C-methyl-D-erythritol kinase, EC 2.7.1.148
   4-(cytidine 5'-diphospho)-2-C-methyl-D-erythritol + ATP C10H12N5O13P3 -> 2-phospho-4-(cytidine 5'-diphospho)-2-C-methyl-D-erythritol + ADP C10H12N5O10P2 + H+  (cytosol)
   Genes: PP_0723

128. Dihydrofolate synthase, EC 6.3.2.12, 6.3.2.17
   ATP C10H12N5O13P3 + Dihydropteroate + L-Glutamate -> ADP C10H12N5O10P2 + 7,8-Dihydrofolate + H+ + Phosphate  (cytosol)
   Genes: PP_1997

129. Glutamyl-tRNA synthetase, EC 6.1.1, 6.1.1.17, 6.1.1.24
   ATP C10H12N5O13P3 + L-Glutamate + TRNA (Glu) -> AMP C10H12N5O7P + L-Glutamyl-tRNA(Glu) + Diphosphate  (cytosol)
   Genes: PP_1977

130. Glutamyl-tRNA reductase, EC 1.2.1.70
   L-Glutamyl-tRNA(Glu) + H+ + Nicotinamide adenine dinucleotide phosphate - reduced -> L-Glutamate 1-semialdehyde + Nicotinamide adenine dinucleotide phosphate + TRNA (Glu)  (cytosol)
   Genes: PP_0732

131. Glutamate-1-semialdehyde aminotransferase, EC 5.4.3.8
   L-Glutamate 1-semialdehyde <-> 5-Amino-4-oxopentanoate  (cytosol)
   Genes: PP_4784

132. Porphobilinogen synthase, EC 4.2.1.24
   2 5-Amino-4-oxopentanoate -> 2 H2O + H+ + Porphobilinogen  (cytosol)
   Genes: PP_2913 or PP_3322

133. Hydroxymethylbilane synthase, EC 2.5.1.61, 4.3.1.8
   H2O + 4 Porphobilinogen -> Hydroxymethylbilane + 4 Ammonium  (cytosol)
   Genes: PP_0186

134. Uroporphyrinogen-III synthase, EC 4.2.1.75
   Hydroxymethylbilane -> H2O + Uroporphyrinogen III  (cytosol)
   Genes: PP_0187

135. Uroporphyrinogen methyltransferase, EC 2.1.1.107
   2 S-Adenosyl-L-methionine + Uroporphyrinogen III -> 2 S-Adenosyl-L-homocysteine + Dihydrosirohydrochlorin + H+  (cytosol)
   Genes: PP_0188 or PP_2090 or PP_3999

136. Sirohydrochlorin dehydrogenase (NAD), EC 1.3.1.76
   Dihydrosirohydrochlorin + Nicotinamide adenine dinucleotide -> H+ + Nicotinamide adenine dinucleotide - reduced + Sirohydrochlorin  (cytosol)
   Genes: PP_3999

137. Uroporphyrinogen decarboxylase (uroporphyrinogen III), EC 4.1.1.37
   4 H+ + Uroporphyrinogen III -> 4 CO2 + Coproporphyrinogen III  (cytosol)
   Genes: PP_5074

138. Oxygen Independent coproporphyrinogen-III oxidase, EC 1.3.98.3, 1.3.99.22
   2 S-Adenosyl-L-methionine + Coproporphyrinogen III -> 2 CO2 + 2 5'-Deoxyadenosine + 2 L-Methionine + Protoporphyrinogen IX  (cytosol)
   Genes: PP_4264

139. Protoporphyrinogen oxidase (aerobic), EC 1.3.3.4
   1.5 O2 + Protoporphyrinogen IX -> 3 H2O + Protoporphyrin  (cytosol)
   Genes: PP_0189

140. Coproporphyrinogen oxidase (O2 required), EC 1.3.3.3
   Coproporphyrinogen III + 2 H+ + O2 -> 2 CO2 + 2 H2O + Protoporphyrinogen IX  (cytosol)
   Genes: PP_0073

141. O-Phospho-4-hydroxy-L-threonine:2-oxoglutarate aminotransferase, EC 2.6.1.52
   L-Glutamate + 2-Oxo-3-hydroxy-4-phosphobutanoate <-> 2-Oxoglutarate + O-Phospho-4-hydroxy-L-threonine  (cytosol)
   Genes: PP_1768

142. 4-Hydroxy-L-threonine synthase, EC 4.2.3, 4.2.3.1
   H2O + O-Phospho-4-hydroxy-L-threonine -> 4-Hydroxy-L-threonine + Phosphate  (cytosol)
   Genes: PP_0662 or PP_1471

143. Adenosylcobyric acid synthase (glutamine-hydrolysing), EC 6.3.5.10
   Adenosyl cobyrinate diamide + 4 ATP C10H12N5O13P3 + 4 L-Glutamine + 4 H2O -> Adenosyl-cobyric acid + 4 ADP C10H12N5O10P2 + 4 L-Glutamate + 4 H+ + 4 Phosphate  (cytosol)
   Genes: PP_1677

144. Chorismate pyruvate lyase, EC 4.1.3.40
   Chorismate -> 4-Hydroxybenzoate + Pyruvate  (cytosol)
   Genes: PP_5317

145. Cyclic pyranopterin monophosphate synthase, EC 4.1.99.18
   GTP C10H12N5O14P3 + H2O -> Cyclic pyranopterin monophosphate + Diphosphate  (cytosol)
   Genes: (PP_1292 and PP_1969) or (PP_1292 and PP_2482) or (PP_1292 and PP_4597)

146. 3,4-Dihydroxy-2-butanone-4-phosphate synthase, EC 4.1.99.12
   D-Ribulose 5-phosphate -> 3,4-dihydroxy-2-butanone 4-phosphate + Formate + H+  (cytosol)
   Genes: PP_0516 or PP_0530 or PP_3813

147. Erythrose 4-phosphate dehydrogenase, EC 1.2.1.72
   D-Erythrose 4-phosphate + H2O + Nicotinamide adenine dinucleotide <-> 4-Phospho-D-erythronate + 2 H+ + Nicotinamide adenine dinucleotide - reduced  (cytosol)
   Genes: PP_4964

148. Erythronate 4-phosphate (4per) dehydrogenase, EC 1.1.1.290
   4-Phospho-D-erythronate + Nicotinamide adenine dinucleotide <-> H+ + Nicotinamide adenine dinucleotide - reduced + 2-Oxo-3-hydroxy-4-phosphobutanoate  (cytosol)
   Genes: PP_2117

Genes: PP_1183, PP_4984, PP_4922, PP_0363, PP_0514, PP_1426, PP_1672, PP_1226, PP_2160, PP_1225, PP_0723, PP_4264, PP_5132, PP_1997, PP_4632, PP_0392, PP_0528, PP_0606, PP_1765, PP_1616, PP_0744, PP_0602, PP_2764, PP_4646, PP_4784, PP_1656, PP_5302, PP_0732, PP_1977, PP_3819, PP_3535, PP_4659, PP_4993, PP_1823, PP_2512, PP_3324, PP_0516, PP_0522, PP_3813, PP_5216, PP_5318, PP_0110, PP_0816, PP_0186, PP_4782, PP_0842, PP_0843, PP_2435, PP_0844, PP_0565, PP_4801, PP_4800, PP_0365, PP_0853, PP_1625, PP_1614, PP_1293, PP_2123, PP_3457, PP_4699, PP_2122, PP_4600, PP_1294, PP_0735, PP_4029, PP_2012, PP_4869, PP_4868, PP_4810, PP_2460, PP_1679, PP_0787, PP_0687, PP_1602, PP_1914, PP_4379, PP_4545, PP_1768, PP_4700, PP_5011, PP_0427, PP_5197, PP_5199, PP_0548, PP_5213, PP_5013, PP_4175, PP_1129, PP_0402, PP_1436, PP_2117, PP_0364, PP_0438, PP_2913, PP_3322, PP_5285, PP_0189, PP_5123, PP_5357, PP_1231, PP_0515, PP_2916, PP_0517, PP_1680, PP_1617, PP_3999, PP_5100, PP_5045, PP_5104, PP_5105, PP_0519, PP_4783, PP_1595, PP_0188, PP_2090, PP_0187, PP_5074, PP_1678, PP_1917, PP_2329, PP_1677, PP_1681, PP_0362, PP_5317, PP_2341, PP_1292, PP_1969, PP_2482, PP_4597, PP_0073, PP_0530, PP_0366, PP_0631, PP_1351, PP_2325, PP_2998, PP_1597, PP_0527, PP_4964, PP_0662, PP_1471

Subsystem: Cofactor and Prosthetic Group Biosynthesis